1953021.0 (lanl/friendlyNets): Ubiquinone and other terpenoid-quinone biosynthesis
Organism: Selenomonadaceae bacterium UBA2829
15 reactions and 9 genes.
The model file names no subsystems; reactions are grouped by the subsystem or pathway that their identifiers have in BiGG, VMH, KEGG or MetaCyc, so a group may be only a fragment of its pathway.

1. L-Tyrosine:2-oxoglutarate aminotransferase, EC 2.6.1.1, 2.6.1.5, 2.6.1.57
   2-Oxoglutarate + L-Tyrosine <-> L-Glutamate + p-hydroxyphenylpyruvate  (cytosol)
   Genes: MCR5833556.1 or MCR5833296.1 or MCR5833556.1 or MCR5833296.1 or MCR5833556.1 or MCR5834634.1 or MCR5834061.1 or MCR5833296.1 or MCR5833891.1

2. chorismate hydro-lyase (3-[(1-carboxyvinyl)oxy]benzoate-forming), EC 4.2.1.151
   Chorismate <-> 3-[(1-Carboxyethenyl)oxy]benzoic acid + H2O  (cytosol)
   Genes: MCR5834604.1

3. S-adenosyl-L-methionine:3-[(1-carboxyvinyl)-oxy]benzoate adenosyltransferase (bicarbonate-hydrolysing, 6-amino-6-deoxyfutalosine-forming), EC 2.5.1.120
   H2O + S-Adenosyl-L-methionine + 3-[(1-Carboxyethenyl)oxy]benzoic acid <-> 3-{3-[(2R,3S,4R,5R)-5-(6-amino-9H-purin-9-yl)-3,4-dihydroxytetrahydrofuran-2-yl]propanoyl}benzoate + L-Methionine + H+ + H2CO3  (cytosol)
   Genes: MCR5834569.1 or MCR5834570.1

4. dehypoxanthine futalosine:S-adenosyl-L-methionine oxidoreductase (cyclizing), EC 1.21.98.1, 1.21.99.2
   Dehypoxanthine futalosine + S-Adenosyl-L-methionine <-> Cyclic de-hypoxanthine futalosine + L-Methionine + H+ + 5'-Deoxyadenosine  (cytosol)
   Genes: MCR5833516.1

5. chorismate pyruvate-lyase (4-hydroxybenzoate-forming), EC 4.1.3.40
   Chorismate -> 4-Hydroxybenzoate + Pyruvate  (cytosol)

6. all-trans-octaprenyl-diphosphate:4-hydroxybenzoate 3-octaprenyltransferase, EC 2.5.1.-, 2.5.1.39
   4-Hydroxybenzoate + Farnesylfarnesylgeraniol -> 3-Octaprenyl-4-hydroxybenzoate + PPi + H+  (cytosol)

7. Chorismate hydroxymutase, EC 5.4.4.2, 5.4.99.6
   Chorismate -> Isochorismate  (cytosol)

8. 2-succinyl-5-enolpyruvyl-6-hydroxy-3-cyclohexene-1-carboxylate synthase, EC 2.2.1.9
   Isochorismate + 2-Oxoglutarate + H+ -> CO2 + 2-Succinyl-5-enolpyruvyl-6-hydroxy-3-cyclohexene-1-carboxylate  (cytosol)

9. 2-succinyl-6-hydroxy-2,4-cyclohexadiene-1-carboxylate synthase, EC 4.2.99.20
   2-Succinyl-5-enolpyruvyl-6-hydroxy-3-cyclohexene-1-carboxylate -> SHCHC + Pyruvate  (cytosol)

10. (1R,6R)-6-hydroxy-2-succinylcyclohexa-2,4-diene-1-carboxylate hydrolyase (2-succinylbenzoate-forming), EC 4.2.1.113
   SHCHC -> H2O + Succinylbenzoate  (cytosol)

11. O-Succinylbenzoate:CoA ligase (AMP-forming), EC 6.2.1.26
   Succinylbenzoate + ATP + CoA -> PPi + AMP + H+ + Succinylbenzoyl-CoA  (cytosol)

12. rxn03396, EC 1.14.13.-
   2-Octaprenyl-6-methoxyphenol + NADPH + O2 -> H2O + NADP + H+ + 2-Octaprenyl-6-methoxy-1,4-benzoquinone  (cytosol)

13. rxn03397_c0, EC 2.1.1.201
   2-Octaprenyl-6-methoxy-1,4-benzoquinone + S-Adenosyl-L-methionine -> 2-Octaprenyl-3-methyl-6-methoxy-1,4-benzoquinone + S-Adenosyl-homocysteine + H+  (cytosol)

14. 2-Octaprenyl-3-methyl-6-methoxy-1,4-benzoquinone ,NADPH2:oxygen oxidoreductase, EC 1.14.13.-
   NADPH + O2 + H+ + 2-Octaprenyl-3-methyl-6-methoxy-1,4-benzoquinone -> 2-Octaprenyl-3-methyl-5-hydroxy-6-methoxy-1,4-benzoquinone + H2O + NADP  (cytosol)

15. R08588, EC 1.21.-.-
   Dehypoxanthine futalosine -> 2 H+ + Cyclic de-hypoxanthine futalosine  (cytosol)

Genes: MCR5833556.1, MCR5833296.1, MCR5834634.1, MCR5834061.1, MCR5833891.1, MCR5834604.1, MCR5833516.1, MCR5834569.1, MCR5834570.1